A KEGG organism pathway
Organism: Thermococcus nautili (Prokaryotes > Archaea > Methanobacteriota > Thermococcus)
Projected from a reference pathway through KEGG orthologs, so not all of it need apply to this organism.

Reactions:
Pyruvate => (S)-2-Acetolactate. (S)-2-Acetolactate + CO2 <=> 2 Pyruvate (R00226, EC 2.2.1.6). Catalysed by acetolactate synthase I/III small subunit: BD01_1695.
2-Oxobutanoate => (S)-2-Aceto-2-hydroxybutanoate. Pyruvate + 2-Oxobutanoate <=> (S)-2-Aceto-2-hydroxybutanoate + CO2 (R08648, EC 2.2.1.6). Catalysed by acetolactate synthase I/III small subunit: BD01_1695.
N-Acetylornithine => L-Ornithine. N-Acetylornithine + H2O <=> Acetate + L-Ornithine (R00669, EC 3.5.1.16). Catalysed by acetylornithine deacetylase: BD01_0904.
Links 2-Oxoglutarate + L-Phenylalanine and L-Glutamate + Phenylpyruvate. L-Phenylalanine + 2-Oxoglutarate <=> Phenylpyruvate + L-Glutamate (R00694, EC 2.6.1.1). Catalysed by aspartate aminotransferase: BD01_1614.
Links 2-Oxoglutarate + L-Tyrosine and L-Glutamate + 3-(4-Hydroxyphenyl)pyruvate. L-Tyrosine + 2-Oxoglutarate <=> 3-(4-Hydroxyphenyl)pyruvate + L-Glutamate (R00734, EC 2.6.1.1). Catalysed by aspartate aminotransferase: BD01_1614.
2-Oxoglutarate => Succinyl-CoA. 2 Reduced ferredoxin + Succinyl-CoA + CO2 + 2 H+ <=> 2 Oxidized ferredoxin + 2-Oxoglutarate + CoA (R01197, EC 1.2.7.11, 1.2.7.3). Catalysed by 2-oxoglutarate/2-oxoacid ferredoxin oxidoreductase subunit alpha: BD01_0793, BD01_0798; 2-oxoglutarate/2-oxoacid ferredoxin oxidoreductase subunit beta: BD01_0794, BD01_0799; 2-oxoglutarate ferredoxin oxidoreductase subunit delta: BD01_0792; 2-oxoglutarate ferredoxin oxidoreductase subunit gamma: BD01_0797, BD01_0800.
2-Oxoadipate <=> L-2-Aminoadipate. L-2-Aminoadipate + 2-Oxoglutarate <=> 2-Oxoadipate + L-Glutamate (R01939, EC 2.6.1.39). Catalysed by 2-aminoadipate transaminase: BD01_1734.
Pyruvate => Acetyl-CoA. 2 Reduced ferredoxin + Acetyl-CoA + CO2 + 2 H+ <=> 2 Oxidized ferredoxin + Pyruvate + CoA (R01196, EC 1.2.7.1, 1.2.7.11). Catalysed by pyruvate ferredoxin oxidoreductase alpha subunit: BD01_1946; pyruvate ferredoxin oxidoreductase beta subunit: BD01_1947; pyruvate ferredoxin oxidoreductase delta subunit: BD01_1945; 2-oxoglutarate/2-oxoacid ferredoxin oxidoreductase subunit alpha: BD01_0793, BD01_0798; 2-oxoglutarate/2-oxoacid ferredoxin oxidoreductase subunit beta: BD01_0794, BD01_0799; 2-oxoisovalerate/pyruvate ferredoxin oxidoreductase gamma subunit: BD01_1941.
3-Methyl-2-oxobutanoic acid => 2-Methylpropanoyl-CoA. 3-Methyl-2-oxobutanoic acid + CoA + 2 Oxidized ferredoxin <=> 2-Methylpropanoyl-CoA + CO2 + 2 Reduced ferredoxin + H+ (R07160, EC 1.2.7.7). Catalysed by 2-oxoisovalerate ferredoxin oxidoreductase alpha subunit: BD01_1943; 2-oxoisovalerate ferredoxin oxidoreductase beta subunit: BD01_1944; 2-oxoisovalerate ferredoxin oxidoreductase delta subunit: BD01_1942; 2-oxoisovalerate/pyruvate ferredoxin oxidoreductase gamma subunit: BD01_1941.
2-Oxobutanoate => Propanoyl-CoA. 2 Oxidized ferredoxin + 2-Oxobutanoate + CoA <=> 2 Reduced ferredoxin + Propanoyl-CoA + CO2 + 2 H+ (R01199, EC 1.2.7.1). Catalysed by pyruvate ferredoxin oxidoreductase alpha subunit: BD01_1946; pyruvate ferredoxin oxidoreductase beta subunit: BD01_1947; pyruvate ferredoxin oxidoreductase delta subunit: BD01_1945; 2-oxoisovalerate/pyruvate ferredoxin oxidoreductase gamma subunit: BD01_1941.
(S)-3-Methyl-2-oxopentanoic acid => (S)-2-Methylbutanoyl-CoA. (S)-3-Methyl-2-oxopentanoic acid + CoA + 2 Oxidized ferredoxin <=> (S)-2-Methylbutanoyl-CoA + CO2 + 2 Reduced ferredoxin + H+ (R08567, EC 1.2.7.7). Catalysed by 2-oxoisovalerate ferredoxin oxidoreductase alpha subunit: BD01_1943; 2-oxoisovalerate ferredoxin oxidoreductase beta subunit: BD01_1944; 2-oxoisovalerate ferredoxin oxidoreductase delta subunit: BD01_1942; 2-oxoisovalerate/pyruvate ferredoxin oxidoreductase gamma subunit: BD01_1941.
Oxaloacetate <=> L-Aspartate. L-Aspartate + 2-Oxoglutarate <=> Oxaloacetate + L-Glutamate (R00355, EC 2.6.1.1). Catalysed by aspartate aminotransferase: BD01_1614.
4-Methyl-2-oxopentanoate => 3-Methylbutanoyl-CoA. 4-Methyl-2-oxopentanoate + CoA + 2 Oxidized ferredoxin <=> 3-Methylbutanoyl-CoA + CO2 + 2 Reduced ferredoxin + H+ (R08566, EC 1.2.7.7). Catalysed by 2-oxoisovalerate ferredoxin oxidoreductase alpha subunit: BD01_1943; 2-oxoisovalerate ferredoxin oxidoreductase beta subunit: BD01_1944; 2-oxoisovalerate ferredoxin oxidoreductase delta subunit: BD01_1942; 2-oxoisovalerate/pyruvate ferredoxin oxidoreductase gamma subunit: BD01_1941.
L-Alanine <=> Pyruvate. L-Alanine + Glyoxylate <=> Pyruvate + Glycine (R00369, EC 2.6.1.-). Catalysed by 2-aminoadipate transaminase: BD01_1734.

The pathway described above: 2-Oxocarboxylic acid metabolism - Thermococcus nautili
KEGG pathway tnu01210
Class: Pathway map

Modules complete in this genome:
Pyruvate oxidation, pyruvate => acetyl-CoA (M00307)
